Cardiolipin Biosynthesis CL(8:0/11:0/19:0/a-25:0) (SMP0667664)

Organism: Rattus norvegicus
Category: Metabolite Pathway / Metabolic
Propagated by homology from SMP0226752

Description
Cardiolipin (CL) is an important component of the inner mitochondrial membrane where it constitutes about 20% of the total lipid composition. It is essential for the optimal function of numerous enzymes that are involved in mitochondrial energy metabolism (Wikipedia). Cardiolipin biosynthesis occurs mainly in the mitochondria, but there also exists an alternative synthesis route for CDP-diacylglycerol that takes place in the endoplasmic reticulum. This second route may supplement this pathway. All membrane-localized enzymes are coloured dark green in the image. First, dihydroxyacetone phosphate (or glycerone phosphate) from glycolysis is used by the cytosolic enzyme glycerol-3-phosphate dehydrogenase [NAD(+)] to synthesize sn-glycerol 3-phosphate. Second, the mitochondrial outer membrane enzyme glycerol-3-phosphate acyltransferase esterifies an acyl-group to the sn-1 position of sn-glycerol 3-phosphate to form 1-acyl-sn-glycerol 3-phosphate (lysophosphatidic acid or LPA). Third, the enzyme 1-acyl-sn-glycerol-3-phosphate acyltransferase converts LPA into phosphatidic acid (PA or 1,2-diacyl-sn-glycerol 3-phosphate) by esterifying an acyl-group to the sn-2 position of the glycerol backbone. PA is then transferred to the inner mitochondrial membrane to continue cardiolipin synthesis. Fourth, magnesium-dependent phosphatidate cytidylyltransferase catalyzes the conversion of PA into CDP-diacylglycerol. Fifth, CDP-diacylglycerol--glycerol-3-phosphate 3-phosphatidyltransferase synthesizes phosphatidylglycerophosphate (PGP). Sixth, phosphatidylglycerophosphatase and protein-tyrosine phosphatase dephosphorylates PGP to form phosphatidylglycerol (PG). Last, cardiolipin synthase catalyzes the synthesis of cardiolipin by transferring a phosphatidyl group from a second CDP-diacylglycerol to PG. It requires a divalent metal cation cofactor.

References
PMID 15057822, PMID 22673903, PMID 15489334, PMID 15632090